One subsystem of AGORA2 Escherichia coli 7 1982, a genome-scale metabolic model of Escherichia coli 7 1982, version 2.01: 20 reactions and 26 genes.

- L-aspartate + Water + O2 -> Hydrogen peroxide + Ammonium + Oxaloacetate in the cytosol. L-aspartate oxidase (EC 1.4.3.16), encoded by WP_001094279.1 or BC83_RS23480.
- L-aspartate + Fumarate -> proton + Iminoaspartate + Succinate in the cytosol. L-aspartate oxidase (EC 1.4.3.16), no gene assigned.
- Dihydroxyacetone phosphate + Iminoaspartate -> 2 Water + hydrogenphosphate + quinolinate(2-) in the cytosol. quinolinate synthase (EC 4.1.99.-), encoded by 1051348.3.1178.peg.
- 2 proton + 5-Phospho-alpha-D-ribose 1-diphosphate + quinolinate(2-) -> Carbon dioxide + Nicotinate D-ribonucleotide + Diphosphate in the cytosol. Nicotinate-Nucleotide Diphosphorylase (Carboxylating) (EC 2.4.2.19), encoded by 1051348.3.479.peg.
- ATP + proton + Nicotinate D-ribonucleotide -> Deamino-NAD+ + Diphosphate in the cytosol. Nicotinate-Nucleotide Adenylyltransferase (EC 2.7.7.1, 2.7.7.18), encoded by 1051348.3.1071_4.peg.
- ATP + Deamino-NAD+ + Ammonium -> AMP + proton + Nicotinamide adenine dinucleotide + Diphosphate in the cytosol. NAD synthase (nh3) (EC 6.3.1.5, 6.3.5.1), encoded by 1051348.3.2580.peg.
- ATP + Deamino-NAD+ + L-glutamine + Water -> AMP + L-glutamate + proton + Nicotinamide adenine dinucleotide + Diphosphate in the cytosol. NAD Synthase (Glutamine-Hydrolysing) (EC 6.3.5.1), encoded by WP_000970087.1.
- 5,6-Dimethylbenzimidazole + Nicotinate D-ribonucleotide -> N1-(5-Phospho-alpha-D-ribosyl)-5,6-dimethylbenzimidazole + proton + Nicotinate in the cytosol. Nicotinate-nucleotide dimethylbenzimidazole phosphoribosyltransferase (EC 2.4.2.21), encoded by WP_001193830.1 or BC83_RS13340.
- proton + Nicotinate + 5-Phospho-alpha-D-ribose 1-diphosphate -> Nicotinate D-ribonucleotide + Diphosphate in the cytosol. NAPRTase (EC 2.4.2.11), encoded by WP_001301736.1 or BC83_RS17670.
- Water + Nicotinate D-ribonucleotide -> Nicotinate D-ribonucleoside + hydrogenphosphate in the cytosol. Nicotinate D-Ribonucleotide Phosphohydrolase (EC 3.1.3.-, 3.1.3.5), encoded by BC83_RS19865.
- proton + Nicotinate + alpha-D-Ribose 1-phosphate <-> Nicotinate D-ribonucleoside + hydrogenphosphate in the cytosol. nucleotide phosphatase (EC 2.4.2.1), encoded by BC83_RS22430 or WP_000224877.1.
- L-aspartate + O2 -> Hydrogen peroxide + proton + Iminoaspartate in the cytosol. L-aspartate oxidase (EC 1.4.3.16), encoded by 1051348.3.115.peg.
- ATP + Nicotinamide adenine dinucleotide -> ADP + proton + Nicotinamide adenine dinucleotide phosphate in the cytosol. NAD Kinase (EC 2.7.1.23), encoded by BC83_RS07960.
- dTTP + Nicotinamide adenine dinucleotide -> dTDP + proton + Nicotinamide adenine dinucleotide phosphate in the cytosol. NAD kinase (dTTP) (EC 2.7.1.23), encoded by BC83_RS07960.
- Water + Nicotinamide adenine dinucleotide phosphate -> Nicotinamide adenine dinucleotide + hydrogenphosphate in the cytosol. NADP phosphatase (EC 3.1.3.-, 3.1.3.1, 3.1.3.2), encoded by WP_001302045.1.
- ATP + proton + NMN -> Nicotinamide adenine dinucleotide + Diphosphate in the cytosol. nicotinamide-nucleotide adenylyltransferase (EC 2.7.7.1, 2.7.7.18), encoded by BC83_RS22400 or BC83_RS19165.
- ADP + proton + NMN -> ATP + N-Ribosylnicotinamide in the cytosol. NMN phosphatase (EC 3.1.3.2), encoded by BC83_RS22400 or BC83_RS22215.
- hydrogenphosphate + N-Ribosylnicotinamide <-> proton + Nicotinamide + alpha-D-Ribose 1-phosphate in the cytosol. Purine-Nucleoside Phosphorylase (EC 2.4.2.-, 2.4.2.1), encoded by BC83_RS22430 or WP_000224877.1.
- Water + Nicotinamide -> Nicotinate + Ammonium in the cytosol. nicotinamidase (EC 3.5.1.19), encoded by BC83_RS12325.
- Nicotinamide adenine dinucleotide + Nicotinamide adenine dinucleotide phosphate - reduced <-> Nicotinamide adenine dinucleotide - reduced + Nicotinamide adenine dinucleotide phosphate in the cytosol. NAD(P) transhydrogenase (B-specific) (EC 1.6.1.1), encoded by (BC83_RS01535 or WP_001120810.1) or BC83_RS13135 or (WP_000014036.1 or BC83_RS13140).

Genes: WP_001094279.1, BC83_RS23480, 1051348.3.115.peg, BC83_RS07960, WP_001302045.1, 1051348.3.2580.peg, WP_000970087.1, WP_001301736.1, BC83_RS17670, BC83_RS22400, BC83_RS19165, BC83_RS22215, BC83_RS12325, 1051348.3.1071_4.peg, WP_001193830.1, BC83_RS13340, 1051348.3.479.peg, BC83_RS22430, WP_000224877.1, BC83_RS19865, 1051348.3.1178.peg, BC83_RS01535, WP_001120810.1, BC83_RS13135, WP_000014036.1, BC83_RS13140

Subsystem: NAD metabolism